1408268.58 (emmamglass/PATHGENN): Arginine and proline metabolism
Organism: Corynebacterium ulcerans FRC58
19 reactions and 20 genes.
The model file names no subsystems; reactions are grouped by the subsystem or pathway that their identifiers have in BiGG, VMH, KEGG or MetaCyc, so a group may be only a fragment of its pathway.
The model names genes by KEGG entries, such as pmar:B0X71_05670. These are probably homologs, not this organism's own genes.

1. Acetyl-Coa:Putrescine N-Acetyltransferase, EC 2.3.1.57
   Putrescine + Acetyl-CoA → N-Acetylputrescine + CoA + H+  (cytosol)
   Genes: pmar:B0X71_05670 or goc:CXX93_15000

2. 2-N-acetyl-L-ornithine:2-oxoglutarate 5-aminotransferase, EC 2.6.1.11
   N-Acetylornithine + 2-Oxoglutarate ⇌ 2-Acetamido-5-oxopentanoate + L-Glutamate  (cytosol)
   Genes: cuq:Cul210931_1013

3. ATP-L-glutamate 5-phosphotransferase, EC 2.7.2.11
   ATP + L-Glutamate ⇌ L-Glutamyl 5-phosphate + ADP  (cytosol)
   Genes: cuq:Cul210931_1657

4. Glutamate-5-Semialdehyde Dehydrogenase, Glyoxysome, EC 1.2.1.41
   NADPH + H+ + L-Glutamyl 5-phosphate → L-Glutamate5-semialdehyde + NADP + Phosphate  (cytosol)
   Genes: cuc:CULC809_01660

5. 2-N-acetyl-L-ornithine:L-glutamate N-acetyltransferase, EC 2.3.1.35
   L-Glutamate + N-Acetylornithine ⇌ N-Acetyl-L-glutamate + Ornithine  (cytosol)
   Genes: cuq:Cul210931_1011

6. L-Ornithine Ammonia-Lyase (Cyclizing; L-Proline-Forming), EC 4.3.1.12
   Ornithine → L-Proline + NH3  (cytosol)
   Genes: sma:SAVERM_5617 or car:cauri_1343

7. 1-pyrroline-5-carboxylate reductase, EC 1.5.1.2
   L-Proline + NADP ⇌ 1-Pyrroline-5-carboxylate + NADPH + 2 H+  (cytosol)
   Genes: cuc:CULC809_00307

8. 1-pyrroline-5-carboxylate reductase, EC 1.5.1.2
   NAD + L-Proline ⇌ NADH + 2 H+ + 1-Pyrroline-5-carboxylate  (cytosol)
   Genes: cuc:CULC809_00307

9. Proline Racemase, EC 5.1.1.4
   L-Proline → D-Proline  (cytosol)
   Genes: apra:G3A50_21160 or hdi:HDIA_0807

10. L-proline:NAD+ 2-oxidoreductase, EC 1.5.1.1
   NAD + L-Proline ⇌ 1-Pyrroline-2-carboxylate + NADH + H+  (cytosol)
   Genes: aaq:AOC05_16100

11. L-proline:NADP+ 2-oxidoreductase, EC 1.5.1.1, 1.5.1.21
   NADP + L-Proline ⇌ NADPH + H+ + 1-Pyrroline-2-carboxylate  (cytosol)
   Genes: aaq:AOC05_16100

12. Carbamoyl-phosphate:L-ornithine carbamoyltransferase, EC 2.1.3.3
   Ornithine + Carbamoylphosphate → Citrulline + Phosphate + H+  (cytosol)
   Genes: cul:CULC22_01023

13. ACETYLGLUTKIN-RXN, EC 2.7.2.8
   ATP + N-Acetyl-L-glutamate ⇌ n-acetylglutamyl-phosphate + ADP  (cytosol)
   Genes: cuc:CULC809_01006

14. N-Acetyl-G-Glutamyl-Phosphate Reductase, Irreversible, Mitochondrial, EC 1.2.1.38
   NADPH + H+ + n-acetylglutamyl-phosphate ⇌ NADP + Phosphate + 2-Acetamido-5-oxopentanoate  (cytosol)
   Genes: cuq:Cul210931_1010

15. Amino-Acid N-Acetyltransferase, EC 2.3.1.1
   Acetyl-CoA + L-Glutamate → CoA + H+ + N-Acetyl-L-glutamate  (cytosol)
   Genes: cuq:Cul210931_1011 or cuc:CULC809_01900

16. HPROa, EC 1.5.1.2
   trans-4-Hydroxy-L-proline + NAD ⇌ 3-Hydroxy-L-1-pyrroline-5-carboxylate + NADH + 2 H+  (cytosol)
   Genes: cuc:CULC809_00307

17. L-hydroxyproline dehydrogenase (NADP), EC 1.5.1.2
   NADP + trans-4-Hydroxy-L-proline ⇌ NADPH + 2 H+ + 3-Hydroxy-L-1-pyrroline-5-carboxylate  (cytosol)
   Genes: cuc:CULC809_00307

18. 4-Guanidinobutanamide amidohydrolase, EC 3.5.1.4
   4-Guanidinobutanamide + H2O → 4-Guanidinobutanoate + NH3  (cytosol)
   Genes: cmd:B841_12100 or lagg:B0E33_10030 or vei:Veis_0353

19. Putrescine:oxygen oxidoreductase (deaminating), EC 1.4.3.10, 1.4.3.22
   H2O + O2 + Putrescine → 4-Aminobutanal + NH3 + H2O2  (cytosol)
   Genes: cuq:Cul210931_2254